Threonine and Lysine Metabolism in Corynebacterium falsenii 355 CFAL
Subsystem of EMBL GEMs Corynebacterium falsenii 355 CFAL, a genome-scale metabolic model of Corynebacterium falsenii 355 CFAL. It holds 12 reactions and 13 genes.
The model file names no subsystems; reactions are grouped by the subsystem or pathway that their identifiers have in BiGG, VMH, KEGG or MetaCyc, so a group may be only a fragment of its pathway.

1. Aspartate kinase (ASPK), EC 2.7.2.4
   L-Aspartate + ATP <-> 4-Phospho-L-aspartate + ADP  (cytosol)
   Genes: WP_048738797.1

2. Aspartate-semialdehyde dehydrogenase (ASAD), EC 1.2.1.11
   L-Aspartate 4-semialdehyde + Nicotinamide adenine dinucleotide phosphate + Phosphate <-> 4-Phospho-L-aspartate + H+ + Nicotinamide adenine dinucleotide phosphate - reduced  (cytosol)
   Genes: WP_048738796.1

3. Homoserine dehydrogenase (NADPH) (HSDy), EC 1.1.1.3
   L-Homoserine + Nicotinamide adenine dinucleotide phosphate <-> L-Aspartate 4-semialdehyde + H+ + Nicotinamide adenine dinucleotide phosphate - reduced  (cytosol)
   Genes: WP_048738339.1

4. Dihydrodipicolinate synthase (DHDPS)
   L-Aspartate 4-semialdehyde + Pyruvate -> 2,3-Dihydrodipicolinate + H+ + 2 H2O  (cytosol)
   Genes: WP_048738169.1

5. Dihydrodipicolinate reductase (NADPH) (DHDPRy), EC 1.3.1.26
   2,3-Dihydrodipicolinate + H+ + Nicotinamide adenine dinucleotide phosphate - reduced -> Nicotinamide adenine dinucleotide phosphate + 2,3,4,5-Tetrahydrodipicolinate  (cytosol)
   Genes: WP_048738171.1

6. Tetrahydrodipicolinate succinylase (THDPS), EC 2.3.1.117
   H2O + Succinyl-CoA + 2,3,4,5-Tetrahydrodipicolinate -> Coenzyme A + N-Succinyl-2-L-amino-6-oxoheptanedioate  (cytosol)
   Genes: WP_048738369.1

7. Succinyldiaminopimelate transaminase (SDPTA), EC 2.6.1.17
   2-Oxoglutarate + N-Succinyl-LL-2,6-diaminoheptanedioate <-> L-Glutamate + N-Succinyl-2-L-amino-6-oxoheptanedioate  (cytosol)
   Genes: WP_048738370.1

8. Homoserine kinase (HSK), EC 2.7.1.39
   ATP + L-Homoserine -> ADP + H+ + O-Phospho-L-homoserine  (cytosol)
   Genes: WP_048738338.1

9. Threonine synthase (THRS), EC 4.2.3.1
   H2O + O-Phospho-L-homoserine -> Phosphate + L-Threonine  (cytosol)
   Genes: WP_048738928.1

10. Succinyl-diaminopimelate desuccinylase (SDPDS), EC 3.5.1.18
   H2O + N-Succinyl-LL-2,6-diaminoheptanedioate -> LL-2,6-Diaminoheptanedioate + Succinate  (cytosol)
   Genes: WP_048738367.1

11. Diaminopimelate epimerase (DAPE), EC 5.1.1.7
   LL-2,6-Diaminoheptanedioate <-> Meso-2,6-Diaminoheptanedioate  (cytosol)
   Genes: WP_048738139.1

12. Diaminopimelate decarboxylase (DAPDC), EC 4.1.1.20
   Meso-2,6-Diaminoheptanedioate + H+ -> CO2 + L-Lysine  (cytosol)
   Genes: WP_048738340.1 or WP_082150044.1

Genes: WP_048738796.1, WP_048738797.1, WP_048738340.1, WP_082150044.1, WP_048738139.1, WP_048738171.1, WP_048738169.1, WP_048738339.1, WP_048738338.1, WP_048738367.1, WP_048738370.1, WP_048738369.1, WP_048738928.1